One subsystem of Path2Models BMID000000140669, a genome-scale metabolic model of Acaryochloris marina (strain MBIC 11017): 6 reactions and 4 genes.
The model assigns no subsystems; reactions are grouped by the KEGG pathway of their KEGG reaction, so a group may be only a fragment of its pathway. Arrows are two-way because the pipeline did not curate directions.

1. R07771, EC 2.7.7.63
   AMP + a [lipoyl-carrier protein] N6-lipoyl-L-lysine <-> lipoyl-AMP(1-) + apoprotein  (intracellular)
   Genes: AM1_5570

2. ATP:lipoate adenylyltransferase, EC 2.7.7.63
   H(+) + lipoate + ATP <-> diphosphate(3-) + lipoyl-AMP(1-)  (intracellular)
   Genes: AM1_5570

3. lipoyl-[acp]:protein N6-lipoyltransferase, EC 2.3.1.181
   holo-[acyl-carrier protein] + a [lipoyl-carrier protein] N6-lipoyl-L-lysine <-> Lipoyl-[acp] + apoprotein  (intracellular)
   Genes: AM1_3088

4. octanoyl-[acp]:sulfur sulfurtransferase, EC 2.8.1.8
   2 5'-deoxyadenosine + 2 L-methionine zwitterion + Lipoyl-[acp] <-> 2 S-adenosyl-L-methionine + 2 a sulfur acceptor + octanoyl-[acyl-carrier protein]  (intracellular)
   Genes: AM1_1698 or AM1_3776

5. protein N6-(octanoyl)lysine:sulfur sulfurtransferase, EC 2.8.1.8
   2 5'-deoxyadenosine + 2 L-methionine zwitterion + a [lipoyl-carrier protein] N6-lipoyl-L-lysine <-> 2 S-adenosyl-L-methionine + Protein N6-(octanoyl)lysine + 2 a sulfur acceptor  (intracellular)
   Genes: AM1_1698 or AM1_3776

6. octanoyl-[acp]:protein N6-octanoyltransferase, EC 2.3.1.181
   apoprotein + octanoyl-[acyl-carrier protein] <-> Protein N6-(octanoyl)lysine + holo-[acyl-carrier protein]  (intracellular)
   Genes: AM1_3088

Subsystem: Lipoic acid metabolism